A KEGG organism pathway
Organism: Pseudomonas putida F1 (Prokaryotes > Bacteria > other Gammaproteobacteria > Pseudomonas)
Projected from a reference pathway through KEGG orthologs, so not all of it need apply to this organism.

## Reactions
* UDP-N-acetyl-alpha-D-glucosamine => UDP-N-acetyl-3-(1-carboxyvinyl)-D-glucosamine. Phosphoenolpyruvate + UDP-N-acetyl-alpha-D-glucosamine <=> UDP-N-acetyl-3-(1-carboxyvinyl)-D-glucosamine + Orthophosphate (R00660, EC 2.5.1.7). Catalysed by UDP-N-acetylglucosamine 1-carboxyvinyltransferase: Pput_1003.
* UDP-N-acetyl-3-(1-carboxyvinyl)-D-glucosamine => UDP-N-acetylmuramate. UDP-N-acetylmuramate + NAD+ <=> UDP-N-acetyl-3-(1-carboxyvinyl)-D-glucosamine + NADH + H+ (R03191, EC 1.3.1.98). Catalysed by UDP-N-acetylmuramate dehydrogenase: Pput_3810.
* UDP-N-acetylmuramate => UDP-N-acetylmuramoyl-L-alanine. ATP + UDP-N-acetylmuramate + L-Alanine <=> ADP + Orthophosphate + UDP-N-acetylmuramoyl-L-alanine (R03193, EC 6.3.2.8). Catalysed by UDP-N-acetylmuramate--alanine ligase: Pput_4386.
* UDP-N-acetylmuramoyl-L-alanine => UDP-N-acetylmuramoyl-L-alanyl-D-glutamate. ATP + UDP-N-acetylmuramoyl-L-alanine + D-Glutamate <=> ADP + Orthophosphate + UDP-N-acetylmuramoyl-L-alanyl-D-glutamate (R02783, EC 6.3.2.9). Catalysed by UDP-N-acetylmuramoylalanine--D-glutamate ligase: Pput_4389.
* UDP-N-acetylmuramoyl-L-alanyl-gamma-D-glutamyl-L-lysine + D-Alanyl-D-alanine => UDPMurNAc(oyl-L-Ala-D-gamma-Glu-L-Lys-D-Ala-D-Ala). ATP + UDP-N-acetylmuramoyl-L-alanyl-gamma-D-glutamyl-L-lysine + D-Alanyl-D-alanine <=> ADP + Orthophosphate + UDPMurNAc(oyl-L-Ala-D-gamma-Glu-L-Lys-D-Ala-D-Ala) (R04573, EC 6.3.2.10). Catalysed by UDP-N-acetylmuramoyl-tripeptide--D-alanyl-D-alanine ligase: Pput_4391.
* UDPMurNAc(oyl-L-Ala-D-gamma-Glu-L-Lys-D-Ala-D-Ala) + di-trans,poly-cis-Undecaprenyl phosphate => MurAc(oyl-L-Ala-D-gamma-Glu-L-Lys-D-Ala-D-Ala)-diphospho-undecaprenol. UDPMurNAc(oyl-L-Ala-D-gamma-Glu-L-Lys-D-Ala-D-Ala) + di-trans,poly-cis-Undecaprenyl phosphate <=> UMP + MurAc(oyl-L-Ala-D-gamma-Glu-L-Lys-D-Ala-D-Ala)-diphospho-undecaprenol (R05629, EC 2.7.8.13). Catalysed by phospho-N-acetylmuramoyl-pentapeptide-transferase: Pput_4390.
* MurAc(oyl-L-Ala-D-gamma-Glu-L-Lys-D-Ala-D-Ala)-diphospho-undecaprenol => Undecaprenyl-diphospho-N-acetylmuramoyl-(N-acetylglucosamine)-L-alanyl-gamma-D-glutamyl-L-lysyl-D-alanyl-D-alanine. MurAc(oyl-L-Ala-D-gamma-Glu-L-Lys-D-Ala-D-Ala)-diphospho-undecaprenol + UDP-N-acetyl-alpha-D-glucosamine <=> Undecaprenyl-diphospho-N-acetylmuramoyl-(N-acetylglucosamine)-L-alanyl-gamma-D-glutamyl-L-lysyl-D-alanyl-D-alanine + UDP (R05662, EC 2.4.1.227). Catalysed by UDP-N-acetylglucosamine--N-acetylmuramyl-(pentapeptide) pyrophosphoryl-undecaprenol N-acetylglucosamine transferase: Pput_4387.
* UDP-N-acetylmuramoyl-L-alanyl-D-glutamate => UDP-N-acetylmuramoyl-L-alanyl-gamma-D-glutamyl-meso-2,6-diaminopimelate. ATP + UDP-N-acetylmuramoyl-L-alanyl-D-glutamate + meso-2,6-Diaminoheptanedioate <=> ADP + Orthophosphate + UDP-N-acetylmuramoyl-L-alanyl-gamma-D-glutamyl-meso-2,6-diaminopimelate (R02788, EC 6.3.2.13). Catalysed by UDP-N-acetylmuramoyl-L-alanyl-D-glutamate--2,6-diaminopimelate ligase: Pput_4392.
* UDP-N-acetylmuramoyl-L-alanyl-gamma-D-glutamyl-meso-2,6-diaminopimelate + D-Alanyl-D-alanine => UDP-N-acetylmuramoyl-L-alanyl-D-glutamyl-6-carboxy-L-lysyl-D-alanyl-D-alanine. ATP + UDP-N-acetylmuramoyl-L-alanyl-gamma-D-glutamyl-meso-2,6-diaminopimelate + D-Alanyl-D-alanine <=> ADP + Orthophosphate + UDP-N-acetylmuramoyl-L-alanyl-D-glutamyl-6-carboxy-L-lysyl-D-alanyl-D-alanine (R04617, EC 6.3.2.10). Catalysed by UDP-N-acetylmuramoyl-tripeptide--D-alanyl-D-alanine ligase: Pput_4391.
* UDP-N-acetylmuramoyl-L-alanyl-D-glutamyl-6-carboxy-L-lysyl-D-alanyl-D-alanine + di-trans,poly-cis-Undecaprenyl phosphate => Undecaprenyl-diphospho-N-acetylmuramoyl-L-alanyl-D-glutamyl-meso-2,6-diaminopimeloyl-D-alanyl-D-alanine. UDP-N-acetylmuramoyl-L-alanyl-D-glutamyl-6-carboxy-L-lysyl-D-alanyl-D-alanine + di-trans,poly-cis-Undecaprenyl phosphate <=> UMP + Undecaprenyl-diphospho-N-acetylmuramoyl-L-alanyl-D-glutamyl-meso-2,6-diaminopimeloyl-D-alanyl-D-alanine (R05630, EC 2.7.8.13). Catalysed by phospho-N-acetylmuramoyl-pentapeptide-transferase: Pput_4390.
* Undecaprenyl-diphospho-N-acetylmuramoyl-L-alanyl-D-glutamyl-meso-2,6-diaminopimeloyl-D-alanyl-D-alanine => Undecaprenyl-diphospho-N-acetylmuramoyl-(N-acetylglucosamine)-L-alanyl-D-glutamyl-meso-2,6-diaminopimeloyl-D-alanyl-D-alanine. Undecaprenyl-diphospho-N-acetylmuramoyl-L-alanyl-D-glutamyl-meso-2,6-diaminopimeloyl-D-alanyl-D-alanine + UDP-N-acetyl-alpha-D-glucosamine <=> Undecaprenyl-diphospho-N-acetylmuramoyl-(N-acetylglucosamine)-L-alanyl-D-glutamyl-meso-2,6-diaminopimeloyl-D-alanyl-D-alanine + UDP (R05032, EC 2.4.1.227). Catalysed by UDP-N-acetylglucosamine--N-acetylmuramyl-(pentapeptide) pyrophosphoryl-undecaprenol N-acetylglucosamine transferase: Pput_4387.
* UDP-N-acetyl-3-(1-carboxyvinyl)-D-glucosamine => UDP-N-acetylmuramate. UDP-N-acetylmuramate + NADP+ <=> UDP-N-acetyl-3-(1-carboxyvinyl)-D-glucosamine + NADPH + H+ (R03192, EC 1.3.1.98). Catalysed by UDP-N-acetylmuramate dehydrogenase: Pput_3810.
* D-Alanine <=> D-Alanyl-D-alanine. ATP + 2 D-Alanine <=> ADP + Orthophosphate + D-Alanyl-D-alanine (R01150, EC 6.3.2.4). Catalysed by D-alanine-D-alanine ligase: Pput_1521, Pput_1516, Pput_4385.
* trans,trans-Farnesyl diphosphate => di-trans,poly-cis-Undecaprenyl diphosphate. trans,trans-Farnesyl diphosphate + 8 Isopentenyl diphosphate <=> di-trans,poly-cis-Undecaprenyl diphosphate + 8 Diphosphate (R06447, EC 2.5.1.31). Catalysed by undecaprenyl diphosphate synthase: Pput_4182.
* di-trans,poly-cis-Undecaprenyl diphosphate => di-trans,poly-cis-Undecaprenyl phosphate. di-trans,poly-cis-Undecaprenyl diphosphate + H2O <=> di-trans,poly-cis-Undecaprenyl phosphate + Orthophosphate (R05627, EC 3.6.1.27). Catalysed by undecaprenyl-diphosphatase: Pput_2827.

## Other genes on the map
* Pput_4980: monofunctional biosynthetic peptidoglycan transglycosylase [K03814; EC 2.4.99.28]
* Pput_4957: penicillin-binding protein, 1A family [K05366; EC 2.4.99.28, 3.4.16.4]
* Pput_4547: penicillin-binding protein 1B [K05365; EC 2.4.99.28, 3.4.16.4]
* Pput_0611: penicillin-binding protein 1C [K05367; EC 2.4.99.28]
* Pput_2022: peptidoglycan glycosyltransferase [K05515; EC 3.4.16.4]
* Pput_4682: cell elongation-specific peptidoglycan D,D-transpeptidase [K05515; EC 3.4.16.4]
* Pput_4393: peptidoglycan synthetase FtsI [K03587; EC 3.4.16.4]
* Pput_4678: penicillin-binding protein 6, Serine peptidase, MEROPS family S11 [K07258; EC 3.4.16.4]
* Pput_3641: D-alanyl-D-alanine carboxypeptidase/D-alanyl-D-alanine-endopeptidase [K07259; EC 3.4.16.4, 3.4.21.-]

The pathway described above: Peptidoglycan biosynthesis - Pseudomonas putida F1
KEGG pathway ppf00550
Class: Metabolism > Glycan biosynthesis and metabolism

Peptidoglycan is a macromolecule made of long aminosugar strands cross-linked by short peptides. It forms the cell wall in bacteria surrounding the cytoplasmic membrane. The glycan strands are typically comprised of repeating N-acetylglucosamine (GlcNAc) and N-acetylmuramic acid (MurNAc) disaccharides. Each MurNAc is linked to a peptide of three to five amino acid residues. Disaccharide subunits are first assembled on the cytoplasmic side of the bacterial membrane on a polyisoprenoid anchor (lipid I and II). Polymerization of disaccharide subunits by transglycosylases and cross-linking of glycan strands by transpeptidases occur on the other side of the membrane. Bacterial cell wall biosynthesis inhibitors form a major class of antibiotics.
